Pathway: Biosynthesis of secondary metabolites - Rhodophyticola sp. CCM32 (part 1 of 2)
KEGG pathway boo01110
Organism: Rhodophyticola sp. CCM32 (Prokaryotes > Bacteria > Alphaproteobacteria > Rhodophyticola)
Projected from a reference pathway through KEGG orthologs, so not all of it need apply to this organism.
Class: Pathway map

Valine/isoleucine biosynthesis, pyruvate => valine / 2-oxobutanoate => isoleucine (module M00019, complete in this genome):
Step 1: Pyruvate <=> (S)-2-Acetolactate. (S)-2-Acetolactate + CO2 <=> 2 Pyruvate (R00226, EC 2.2.1.6). Catalysed by acetolactate synthase I/II/III large subunit: E2K80_05295, E2K80_06895, E2K80_07060, E2K80_08195, E2K80_09980, E2K80_17980; acetolactate synthase I/III small subunit: ilvN (E2K80_08205).
Step 2: (S)-2-Acetolactate <=> 3-Hydroxy-3-methyl-2-oxobutanoic acid (R05071, EC 1.1.1.86). Catalysed by ketol-acid reductoisomerase: ilvC (E2K80_13485).
Step 3: 3-Hydroxy-3-methyl-2-oxobutanoic acid <=> (R)-2,3-Dihydroxy-3-methylbutanoate. (R)-2,3-Dihydroxy-3-methylbutanoate + NADP+ <=> 3-Hydroxy-3-methyl-2-oxobutanoic acid + NADPH + H+ (R04440, EC 1.1.1.86). Catalysed by ketol-acid reductoisomerase: ilvC.
Alternative to steps 2-3: (S)-2-Acetolactate => (R)-2,3-Dihydroxy-3-methylbutanoate. (R)-2,3-Dihydroxy-3-methylbutanoate + NADP+ <=> (S)-2-Acetolactate + NADPH + H+ (R04439, EC 1.1.1.86). Catalysed by ketol-acid reductoisomerase: ilvC.
Step 4: (R)-2,3-Dihydroxy-3-methylbutanoate <=> 3-Methyl-2-oxobutanoic acid. (R)-2,3-Dihydroxy-3-methylbutanoate <=> 3-Methyl-2-oxobutanoic acid + H2O (R04441, EC 4.2.1.9). Catalysed by dihydroxy-acid dehydratase: ilvD (E2K80_16255).
Step 5: 3-Methyl-2-oxobutanoic acid <=> L-Valine. L-Valine + 2-Oxoglutarate <=> 3-Methyl-2-oxobutanoic acid + L-Glutamate (R01214, EC 2.6.1.42). Catalysed by branched-chain amino acid aminotransferase: E2K80_01820, E2K80_15780, E2K80_16420.
Step 6: New starting compound: 2-Oxobutanoate <=> (S)-2-Aceto-2-hydroxybutanoate. Pyruvate + 2-Oxobutanoate <=> (S)-2-Aceto-2-hydroxybutanoate + CO2 (R08648, EC 2.2.1.6). Catalysed by acetolactate synthase I/II/III large subunit: E2K80_05295, E2K80_06895, E2K80_07060, E2K80_08195, E2K80_09980, E2K80_17980; acetolactate synthase I/III small subunit: ilvN.
Step 7: (S)-2-Aceto-2-hydroxybutanoate <=> (R)-3-Hydroxy-3-methyl-2-oxopentanoate (R05069, EC 1.1.1.86). Catalysed by ketol-acid reductoisomerase: ilvC.
Step 8: (R)-3-Hydroxy-3-methyl-2-oxopentanoate <=> (R)-2,3-Dihydroxy-3-methylpentanoate. (R)-2,3-Dihydroxy-3-methylpentanoate + NADP+ <=> (R)-3-Hydroxy-3-methyl-2-oxopentanoate + NADPH + H+ (R05068, EC 1.1.1.86). Catalysed by ketol-acid reductoisomerase: ilvC.
Step 9: (R)-2,3-Dihydroxy-3-methylpentanoate <=> (S)-3-Methyl-2-oxopentanoic acid. (R)-2,3-Dihydroxy-3-methylpentanoate <=> (S)-3-Methyl-2-oxopentanoic acid + H2O (R05070, EC 4.2.1.9). Catalysed by dihydroxy-acid dehydratase: ilvD.
Step 10: (S)-3-Methyl-2-oxopentanoic acid <=> L-Isoleucine. L-Isoleucine + 2-Oxoglutarate <=> (S)-3-Methyl-2-oxopentanoic acid + L-Glutamate (R02199, EC 2.6.1.42). Catalysed by branched-chain amino acid aminotransferase: E2K80_01820, E2K80_15780, E2K80_16420.

Leucine biosynthesis, 2-oxoisovalerate => 2-oxoisocaproate (module M00432, complete in this genome):
Step 1: 3-Methyl-2-oxobutanoic acid + Acetyl-CoA <=> alpha-Isopropylmalate. alpha-Isopropylmalate + CoA <=> Acetyl-CoA + 3-Methyl-2-oxobutanoic acid + H2O (R01213, EC 2.3.3.13). Catalysed by 2-isopropylmalate synthase: E2K80_07665, E2K80_18520.
Step 2: alpha-Isopropylmalate <=> (2R,3S)-3-Isopropylmalate. alpha-Isopropylmalate <=> 2-Isopropylmaleate + H2O (R03968, EC 4.2.1.33). Catalysed by 3-isopropylmalate/(R)-2-methylmalate dehydratase large subunit: leuC (E2K80_13950); 3-isopropylmalate/(R)-2-methylmalate dehydratase small subunit: leuD (E2K80_13930). Then: (2R,3S)-3-Isopropylmalate <=> 2-Isopropylmaleate + H2O (R04001, EC 4.2.1.33). Catalysed by 3-isopropylmalate/(R)-2-methylmalate dehydratase large subunit: leuC; 3-isopropylmalate/(R)-2-methylmalate dehydratase small subunit: leuD.
Step 3: (2R,3S)-3-Isopropylmalate => 4-Methyl-2-oxopentanoate. (2R,3S)-3-Isopropylmalate + NAD+ <=> (2S)-2-Isopropyl-3-oxosuccinate + NADH + H+ (R04426, EC 1.1.1.85). Catalysed by 3-isopropylmalate dehydrogenase: leuB (E2K80_13905). Then: 4-Methyl-2-oxopentanoate + CO2 <=> (2S)-2-Isopropyl-3-oxosuccinate (R01652). Non-enzymatic.

dTDP-L-Rha biosynthesis, Glc-1P => dTDP-L-Rha (module M00793, complete in this genome):
Step 1: D-Glucose 1-phosphate <=> dTDP-glucose. dTTP + D-Glucose 1-phosphate <=> Diphosphate + dTDP-glucose (R02328, EC 2.7.7.24). Catalysed by glucose-1-phosphate thymidylyltransferase: rfbA (E2K80_15690).
Step 2: dTDP-glucose <=> dTDP-4-oxo-6-deoxy-D-glucose. dTDP-glucose <=> dTDP-4-oxo-6-deoxy-D-glucose + H2O (R06513, EC 4.2.1.46). Catalysed by dTDP-glucose 4,6-dehydratase: rfbB (E2K80_15700).
Step 3: dTDP-4-oxo-6-deoxy-D-glucose <=> dTDP-4-dehydro-beta-L-rhamnose (R06514, EC 5.1.3.13). Catalysed by dTDP-4-dehydrorhamnose 3,5-epimerase: rfbC (E2K80_15705).
Step 4: dTDP-4-dehydro-beta-L-rhamnose <=> dTDP-L-rhamnose. dTDP-L-rhamnose + NADP+ <=> dTDP-4-dehydro-beta-L-rhamnose + NADPH + H+ (R02777, EC 1.1.1.133). Catalysed by dTDP-4-dehydrorhamnose reductase: rfbD (E2K80_15695).

Cysteine biosynthesis, serine => cysteine (module M00021, complete in this genome):
Step 1: L-Serine <=> O-Acetyl-L-serine. L-Serine + Acetyl-CoA <=> O-Acetyl-L-serine + CoA (R00586, EC 2.3.1.30). Catalysed by serine O-acetyltransferase: cysE (E2K80_03150).
Step 2: O-Acetyl-L-serine + Hydrogen sulfide <=> L-Cysteine. O-Acetyl-L-serine + Hydrogen sulfide <=> L-Cysteine + Acetate (R00897, EC 2.5.1.47). Catalysed by cysteine synthase: E2K80_07930.

C10-C20 isoprenoid biosynthesis, bacteria (module M00364, complete in this genome):
Step 1: Dimethylallyl diphosphate + Isopentenyl diphosphate <=> Geranyl diphosphate. Dimethylallyl diphosphate + Isopentenyl diphosphate <=> Diphosphate + Geranyl diphosphate (R01658, EC 2.5.1.1). Catalysed by farnesyl diphosphate synthase: E2K80_15755.
Step 2: Geranyl diphosphate + Isopentenyl diphosphate <=> trans,trans-Farnesyl diphosphate. Geranyl diphosphate + Isopentenyl diphosphate <=> Diphosphate + trans,trans-Farnesyl diphosphate (R02003, EC 2.5.1.10). Catalysed by farnesyl diphosphate synthase: E2K80_15755.
Step 3: trans,trans-Farnesyl diphosphate + Isopentenyl diphosphate <=> Geranylgeranyl diphosphate. Reaction R02061. No gene is listed for this step.

Histidine biosynthesis, PRPP => histidine (module M00026, partly present):
Step 1: 5-Phospho-alpha-D-ribose 1-diphosphate <=> 1-(5-Phospho-D-ribosyl)-ATP. 1-(5-Phospho-D-ribosyl)-ATP + Diphosphate <=> ATP + 5-Phospho-alpha-D-ribose 1-diphosphate (R01071, EC 2.4.2.17). Catalysed by ATP phosphoribosyltransferase: E2K80_05080; ATP phosphoribosyltransferase regulatory subunit: E2K80_05075.
Step 2: 1-(5-Phospho-D-ribosyl)-ATP <=> Phosphoribosyl-AMP. 1-(5-Phospho-D-ribosyl)-ATP + H2O <=> Phosphoribosyl-AMP + Diphosphate (R04035, EC 3.6.1.31). Catalysed by phosphoribosyl-ATP pyrophosphohydrolase: E2K80_11335.
Step 3: Phosphoribosyl-AMP <=> 5-(5-Phospho-D-ribosylaminoformimino)-1-(5-phosphoribosyl)-imidazole-4-carboxamide. Phosphoribosyl-AMP + H2O <=> 5-(5-Phospho-D-ribosylaminoformimino)-1-(5-phosphoribosyl)-imidazole-4-carboxamide (R04037, EC 3.5.4.19). Catalysed by phosphoribosyl-AMP cyclohydrolase: hisI (E2K80_06620).
Step 4: 5-(5-Phospho-D-ribosylaminoformimino)-1-(5-phosphoribosyl)-imidazole-4-carboxamide <=> N-(5'-Phospho-D-1'-ribulosylformimino)-5-amino-1-(5''-phospho-D-ribosyl)-4-imidazolecarboxamide (R04640, EC 5.3.1.16). Catalysed by phosphoribosylformimino-5-aminoimidazole carboxamide ribotide isomerase: hisA (E2K80_11350).
Step 5: N-(5'-Phospho-D-1'-ribulosylformimino)-5-amino-1-(5''-phospho-D-ribosyl)-4-imidazolecarboxamide <=> D-erythro-1-(Imidazol-4-yl)glycerol 3-phosphate. N-(5'-Phospho-D-1'-ribulosylformimino)-5-amino-1-(5''-phospho-D-ribosyl)-4-imidazolecarboxamide + L-Glutamine <=> D-erythro-1-(Imidazol-4-yl)glycerol 3-phosphate + 1-(5'-Phosphoribosyl)-5-amino-4-imidazolecarboxamide + L-Glutamate (R04558, EC 4.3.2.10). Catalysed by imidazole glycerol-phosphate synthase subunit HisF: hisF (E2K80_11340), hisF (E2K80_11705); imidazole glycerol-phosphate synthase subunit HisH: hisH (E2K80_11365), hisH (E2K80_11685).
Step 6: D-erythro-1-(Imidazol-4-yl)glycerol 3-phosphate <=> 3-(Imidazol-4-yl)-2-oxopropyl phosphate. D-erythro-1-(Imidazol-4-yl)glycerol 3-phosphate <=> 3-(Imidazol-4-yl)-2-oxopropyl phosphate + H2O (R03457, EC 4.2.1.19). Catalysed by imidazoleglycerol-phosphate dehydratase: hisB (E2K80_11370).
Step 7: 3-(Imidazol-4-yl)-2-oxopropyl phosphate <=> L-Histidinol phosphate. L-Histidinol phosphate + 2-Oxoglutarate <=> 3-(Imidazol-4-yl)-2-oxopropyl phosphate + L-Glutamate (R03243, EC 2.6.1.9). Catalysed by histidinol-phosphate aminotransferase: E2K80_05805, E2K80_08980, E2K80_10020, hisC (E2K80_12460).
Step 8: L-Histidinol phosphate <=> L-Histidinol. Reaction R03013. No gene is listed for this step.
Step 9: L-Histidinol <=> L-Histidinal. L-Histidinol + NAD+ <=> L-Histidinal + NADH + H+ (R03012, EC 1.1.1.23). Catalysed by histidinol dehydrogenase: hisD (E2K80_04625), hisD (E2K80_12490).
Step 10: L-Histidinal <=> L-Histidine. L-Histidinal + H2O + NAD+ <=> L-Histidine + NADH + H+ (R01163, EC 1.1.1.23). Catalysed by histidinol dehydrogenase: hisD.

Riboflavin biosynthesis, plants and bacteria, GTP => riboflavin/FMN/FAD (module M00125, partly present):
Step 1: GTP <=> 2,5-Diamino-6-(5-phospho-D-ribosylamino)pyrimidin-4(3H)-one. GTP + 4 H2O <=> Formate + 2,5-Diamino-6-(5-phospho-D-ribosylamino)pyrimidin-4(3H)-one + 2 Orthophosphate (R00425, EC 3.5.4.25). Catalysed by GTP cyclohydrolase II: ribA (E2K80_14830); 3,4-dihydroxy 2-butanone 4-phosphate synthase / GTP cyclohydrolase II: ribB (E2K80_10640).
Step 2: 2,5-Diamino-6-(5-phospho-D-ribosylamino)pyrimidin-4(3H)-one <=> 5-Amino-6-(5'-phosphoribosylamino)uracil. 2,5-Diamino-6-(5-phospho-D-ribosylamino)pyrimidin-4(3H)-one + H2O <=> 5-Amino-6-(5'-phosphoribosylamino)uracil + Ammonia (R03459, EC 3.5.4.26). Catalysed by diaminohydroxyphosphoribosylaminopyrimidine deaminase / 5-amino-6-(5-phosphoribosylamino)uracil reductase: ribD (E2K80_10675).
Step 3: 5-Amino-6-(5'-phosphoribosylamino)uracil <=> 5-Amino-6-(5'-phospho-D-ribitylamino)uracil. 5-Amino-6-(5'-phospho-D-ribitylamino)uracil + NADP+ <=> 5-Amino-6-(5'-phosphoribosylamino)uracil + NADPH + H+ (R03458, EC 1.1.1.193). Catalysed by diaminohydroxyphosphoribosylaminopyrimidine deaminase / 5-amino-6-(5-phosphoribosylamino)uracil reductase: ribD.
Step 4: 5-Amino-6-(5'-phospho-D-ribitylamino)uracil <=> 5-Amino-6-(1-D-ribitylamino)uracil. Reaction R07280. No gene is listed for this step.
Step 5: New starting compound: D-Ribulose 5-phosphate <=> L-3,4-Dihydroxybutan-2-one 4-phosphate. D-Ribulose 5-phosphate <=> L-3,4-Dihydroxybutan-2-one 4-phosphate + Formate (R07281, EC 4.1.99.12). Catalysed by 3,4-dihydroxy 2-butanone 4-phosphate synthase / GTP cyclohydrolase II: ribB.
Step 6: 5-Amino-6-(1-D-ribitylamino)uracil + L-3,4-Dihydroxybutan-2-one 4-phosphate <=> 6,7-Dimethyl-8-(D-ribityl)lumazine. 5-Amino-6-(1-D-ribitylamino)uracil + L-3,4-Dihydroxybutan-2-one 4-phosphate <=> 6,7-Dimethyl-8-(D-ribityl)lumazine + 2 H2O + Orthophosphate (R04457, EC 2.5.1.78). Catalysed by 6,7-dimethyl-8-ribityllumazine synthase: E2K80_10635.
Step 7: 6,7-Dimethyl-8-(D-ribityl)lumazine <=> Riboflavin. 2 6,7-Dimethyl-8-(D-ribityl)lumazine <=> Riboflavin + 5-Amino-6-(1-D-ribitylamino)uracil (R00066, EC 2.5.1.9). Catalysed by riboflavin synthase: E2K80_10655.
Step 8: Riboflavin <=> FMN. ATP + Riboflavin <=> ADP + FMN (R00549, EC 2.7.1.26). Catalysed by riboflavin kinase / FMN adenylyltransferase: E2K80_02265.
Step 9: FMN <=> FAD. ATP + FMN <=> Diphosphate + FAD (R00161, EC 2.7.7.2). Catalysed by riboflavin kinase / FMN adenylyltransferase: E2K80_02265.

Heme biosynthesis, plants and bacteria, glutamate => heme (module M00121, partly present):
Step 1: L-Glutamate <=> L-Glutamyl-tRNA(Glu). tRNA(Glu) + L-Glutamate + ATP <=> L-Glutamyl-tRNA(Glu) + Diphosphate + AMP (R05578, EC 6.1.1.17). Catalysed by glutamyl-tRNA synthetase: E2K80_08330, E2K80_14365.
Step 2: L-Glutamyl-tRNA(Glu) <=> (S)-4-Amino-5-oxopentanoate. Reaction R04109. No gene is listed for this step.
Step 3: (S)-4-Amino-5-oxopentanoate <=> 5-Aminolevulinate. Reaction R02272. No gene is listed for this step.
Step 4: 5-Aminolevulinate <=> Porphobilinogen. 2 5-Aminolevulinate <=> Porphobilinogen + 2 H2O (R00036, EC 4.2.1.24). Catalysed by porphobilinogen synthase: hemB (E2K80_05655).
Step 5: Porphobilinogen <=> Hydroxymethylbilane. 4 Porphobilinogen + H2O <=> Hydroxymethylbilane + 4 Ammonia (R00084, EC 2.5.1.61). Catalysed by hydroxymethylbilane synthase: hemC (E2K80_13340).
Step 6: Hydroxymethylbilane <=> Uroporphyrinogen III. Hydroxymethylbilane <=> Uroporphyrinogen III + H2O (R03165, EC 4.2.1.75). Catalysed by uroporphyrinogen-III synthase: E2K80_17950.
Step 7: Uroporphyrinogen III <=> Coproporphyrinogen III. Uroporphyrinogen III <=> Coproporphyrinogen III + 4 CO2 (R03197, EC 4.1.1.37). Catalysed by uroporphyrinogen decarboxylase: E2K80_13345.
Step 8: Coproporphyrinogen III <=> Protoporphyrinogen IX. Coproporphyrinogen III + Oxygen <=> Protoporphyrinogen IX + 2 CO2 + 2 H2O (R03220, EC 1.3.3.3). Catalysed by coproporphyrinogen III oxidase: hemF (E2K80_13360). Alternatively: Coproporphyrinogen III + 2 S-Adenosyl-L-methionine <=> Protoporphyrinogen IX + 2 CO2 + 2 L-Methionine + 2 5'-Deoxyadenosine (R06895, EC 1.3.98.3). Catalysed by oxygen-independent coproporphyrinogen III oxidase: hemN (E2K80_13670).
Step 9: Protoporphyrinogen IX => Protoporphyrin. Protoporphyrinogen IX + 3 Acceptor <=> Protoporphyrin + 3 Reduced acceptor (R12605, EC 1.3.99.-). Catalysed by protoporphyrinogen IX oxidase: hemJ (E2K80_16065).
Step 10: Protoporphyrin <=> Heme. Protoporphyrin + Fe2+ <=> Heme + 2 H+ (R00310, EC 4.98.1.1). Catalysed by protoporphyrin/coproporphyrin ferrochelatase: E2K80_15075.

C5 isoprenoid biosynthesis, non-mevalonate pathway (module M00096, partly present):
Step 1: D-Glyceraldehyde 3-phosphate + Pyruvate <=> 1-Deoxy-D-xylulose 5-phosphate. Pyruvate + D-Glyceraldehyde 3-phosphate <=> 1-Deoxy-D-xylulose 5-phosphate + CO2 (R05636, EC 2.2.1.7). Catalysed by 1-deoxy-D-xylulose-5-phosphate synthase: dxs (E2K80_15750).
Step 2: 1-Deoxy-D-xylulose 5-phosphate <=> 2-C-Methyl-D-erythritol 4-phosphate. Reaction R05688. No gene is listed for this step.
Step 3: 2-C-Methyl-D-erythritol 4-phosphate <=> 4-(Cytidine 5'-diphospho)-2-C-methyl-D-erythritol. 2-C-Methyl-D-erythritol 4-phosphate + CTP <=> 4-(Cytidine 5'-diphospho)-2-C-methyl-D-erythritol + Diphosphate (R05633, EC 2.7.7.60). Catalysed by 2-C-methyl-D-erythritol 4-phosphate cytidylyltransferase / 2-C-methyl-D-erythritol 2,4-cyclodiphosphate synthase: E2K80_05580.
Step 4: 4-(Cytidine 5'-diphospho)-2-C-methyl-D-erythritol <=> 2-Phospho-4-(cytidine 5'-diphospho)-2-C-methyl-D-erythritol. 4-(Cytidine 5'-diphospho)-2-C-methyl-D-erythritol + ATP <=> 2-Phospho-4-(cytidine 5'-diphospho)-2-C-methyl-D-erythritol + ADP (R05634, EC 2.7.1.148). Catalysed by 4-diphosphocytidyl-2-C-methyl-D-erythritol kinase: E2K80_16770.
Step 5: 2-Phospho-4-(cytidine 5'-diphospho)-2-C-methyl-D-erythritol <=> 2-C-Methyl-D-erythritol 2,4-cyclodiphosphate. 2-Phospho-4-(cytidine 5'-diphospho)-2-C-methyl-D-erythritol <=> 2-C-Methyl-D-erythritol 2,4-cyclodiphosphate + CMP (R05637, EC 4.6.1.12). Catalysed by 2-C-methyl-D-erythritol 4-phosphate cytidylyltransferase / 2-C-methyl-D-erythritol 2,4-cyclodiphosphate synthase: E2K80_05580.
Step 6: 2-C-Methyl-D-erythritol 2,4-cyclodiphosphate <=> 1-Hydroxy-2-methyl-2-butenyl 4-diphosphate. 2-C-Methyl-D-erythritol 2,4-cyclodiphosphate + 2 Reduced ferredoxin <=> 1-Hydroxy-2-methyl-2-butenyl 4-diphosphate + H2O + 2 Oxidized ferredoxin (R08689, EC 1.17.7.1). Catalysed by (E)-4-hydroxy-3-methylbut-2-enyl-diphosphate synthase: ispG (E2K80_07385). Alternatively: 1-Hydroxy-2-methyl-2-butenyl 4-diphosphate + H2O + Oxidized flavodoxin <=> 2-C-Methyl-D-erythritol 2,4-cyclodiphosphate + Reduced flavodoxin (R10859, EC 1.17.7.3). Catalysed by (E)-4-hydroxy-3-methylbut-2-enyl-diphosphate synthase: ispG.
Step 7: 1-Hydroxy-2-methyl-2-butenyl 4-diphosphate <=> Isopentenyl diphosphate. 1-Hydroxy-2-methyl-2-butenyl 4-diphosphate + 2 Reduced ferredoxin + 2 H+ <=> Isopentenyl diphosphate + 2 Oxidized ferredoxin + H2O (R05884, EC 1.17.7.4). Catalysed by 4-hydroxy-3-methylbut-2-en-1-yl diphosphate reductase: ispH (E2K80_17330).
Step 8: Isopentenyl diphosphate <=> Dimethylallyl diphosphate (R01123, EC 5.3.3.2). Catalysed by isopentenyl-diphosphate Delta-isomerase: E2K80_16135.

Lysine biosynthesis, DAP aminotransferase pathway, aspartate => lysine (module M00527, partly present):
Step 1: L-Aspartate <=> 4-Phospho-L-aspartate. ATP + L-Aspartate <=> ADP + 4-Phospho-L-aspartate (R00480, EC 2.7.2.4). Catalysed by aspartate kinase: E2K80_01120.
Step 2: 4-Phospho-L-aspartate <=> L-Aspartate 4-semialdehyde. L-Aspartate 4-semialdehyde + Orthophosphate + NADP+ <=> 4-Phospho-L-aspartate + NADPH + H+ (R02291, EC 1.2.1.11). Catalysed by aspartate-semialdehyde dehydrogenase: E2K80_15015.
Step 3: L-Aspartate 4-semialdehyde <=> (2S,4S)-4-Hydroxy-2,3,4,5-tetrahydrodipicolinate. L-Aspartate 4-semialdehyde + Pyruvate <=> (2S,4S)-4-Hydroxy-2,3,4,5-tetrahydrodipicolinate + H2O (R10147, EC 4.3.3.7). Catalysed by 4-hydroxy-tetrahydrodipicolinate synthase: E2K80_03745, E2K80_04435, E2K80_16900.
Step 4: (2S,4S)-4-Hydroxy-2,3,4,5-tetrahydrodipicolinate <=> 2,3,4,5-Tetrahydrodipicolinate. 2,3,4,5-Tetrahydrodipicolinate + NAD+ + H2O <=> (2S,4S)-4-Hydroxy-2,3,4,5-tetrahydrodipicolinate + NADH + H+ (R04198, EC 1.17.1.8). Catalysed by 4-hydroxy-tetrahydrodipicolinate reductase: E2K80_16835. Alternatively: 2,3,4,5-Tetrahydrodipicolinate + NADP+ + H2O <=> (2S,4S)-4-Hydroxy-2,3,4,5-tetrahydrodipicolinate + NADPH + H+ (R04199, EC 1.17.1.8). Catalysed by 4-hydroxy-tetrahydrodipicolinate reductase: E2K80_16835.
Step 5: 2,3,4,5-Tetrahydrodipicolinate <=> LL-2,6-Diaminoheptanedioate. Reaction R07613. No gene is listed for this step.
Step 6: LL-2,6-Diaminoheptanedioate <=> meso-2,6-Diaminoheptanedioate (R02735, EC 5.1.1.7). Catalysed by diaminopimelate epimerase: E2K80_15345.
Step 7: meso-2,6-Diaminoheptanedioate <=> L-Lysine. meso-2,6-Diaminoheptanedioate <=> L-Lysine + CO2 (R00451, EC 4.1.1.20). Catalysed by diaminopimelate decarboxylase: lysA (E2K80_13800).

Shikimate pathway, phosphoenolpyruvate + erythrose-4P => chorismate (module M00022, partly present):
Step 1: Phosphoenolpyruvate + D-Erythrose 4-phosphate <=> 2-Dehydro-3-deoxy-D-arabino-heptonate 7-phosphate. Phosphoenolpyruvate + D-Erythrose 4-phosphate + H2O <=> 2-Dehydro-3-deoxy-D-arabino-heptonate 7-phosphate + Orthophosphate (R01826, EC 2.5.1.54). Catalysed by 3-deoxy-7-phosphoheptulonate synthase: E2K80_07230.
Step 2: 2-Dehydro-3-deoxy-D-arabino-heptonate 7-phosphate <=> 3-Dehydroquinate. Reaction R03083. No gene is listed for this step.
Step 3: 3-Dehydroquinate <=> 3-Dehydroshikimate. 3-Dehydroquinate <=> 3-Dehydroshikimate + H2O (R03084, EC 4.2.1.10). Catalysed by 3-dehydroquinate dehydratase II: aroQ (E2K80_07420).
Step 4: 3-Dehydroshikimate <=> Shikimate. Shikimate + NADP+ <=> 3-Dehydroshikimate + NADPH + H+ (R02413, EC 1.1.1.25). Catalysed by shikimate dehydrogenase: E2K80_16075.
Step 5: Shikimate <=> Shikimate 3-phosphate. ATP + Shikimate <=> ADP + Shikimate 3-phosphate (R02412, EC 2.7.1.71). Catalysed by shikimate kinase: E2K80_06745.
Step 6: Shikimate 3-phosphate <=> 5-O-(1-Carboxyvinyl)-3-phosphoshikimate. Phosphoenolpyruvate + Shikimate 3-phosphate <=> Orthophosphate + 5-O-(1-Carboxyvinyl)-3-phosphoshikimate (R03460, EC 2.5.1.19). Catalysed by 3-phosphoshikimate 1-carboxyvinyltransferase: aroA (E2K80_13175).
Step 7: 5-O-(1-Carboxyvinyl)-3-phosphoshikimate <=> Chorismate. 5-O-(1-Carboxyvinyl)-3-phosphoshikimate <=> Chorismate + Orthophosphate (R01714, EC 4.2.3.5). Catalysed by chorismate synthase: aroC (E2K80_16355).

Siroheme biosynthesis, glutamyl-tRNA => siroheme (module M00846, partly present):
Step 1: L-Glutamyl-tRNA(Glu) <=> (S)-4-Amino-5-oxopentanoate. Reaction R04109. No gene is listed for this step.
Step 2: (S)-4-Amino-5-oxopentanoate <=> 5-Aminolevulinate. Reaction R02272. No gene is listed for this step.
Step 3: 5-Aminolevulinate <=> Porphobilinogen. Reaction R00036 (hemB), as in step 4 of module M00121.
Step 4: Porphobilinogen <=> Hydroxymethylbilane. Reaction R00084 (hemC), as in step 5 of module M00121.
Step 5: Hydroxymethylbilane <=> Uroporphyrinogen III. Reaction R03165 (E2K80_17950), as in step 6 of module M00121.
Step 6: Uroporphyrinogen III <=> Precorrin 2. 2 S-Adenosyl-L-methionine + Uroporphyrinogen III <=> 2 S-Adenosyl-L-homocysteine + Precorrin 2 (R03194, EC 2.1.1.107). Catalysed by uroporphyrin-III C-methyltransferase / precorrin-2 dehydrogenase / sirohydrochlorin ferrochelatase: cobA (E2K80_08475), cobA (E2K80_10875); uroporphyrin-III C-methyltransferase: cobA (E2K80_13880).
Step 7: Precorrin 2 <=> Sirohydrochlorin. Precorrin 2 + NAD+ <=> Sirohydrochlorin + NADH + H+ (R03947, EC 1.3.1.76). Catalysed by uroporphyrin-III C-methyltransferase / precorrin-2 dehydrogenase / sirohydrochlorin ferrochelatase: cobA.
Step 8: Sirohydrochlorin <=> Siroheme. Siroheme + 2 H+ <=> Fe2+ + Sirohydrochlorin (R02864, EC 4.99.1.4). Catalysed by uroporphyrin-III C-methyltransferase / precorrin-2 dehydrogenase / sirohydrochlorin ferrochelatase: cobA.

Glyoxylate cycle (module M00012, partly present):
Step 1: Acetyl-CoA + Oxaloacetate <=> Citrate. Citrate + CoA <=> Acetyl-CoA + H2O + Oxaloacetate (R00351, EC 2.3.3.1). Catalysed by citrate synthase: gltA (E2K80_08335).
Step 2: Citrate <=> cis-Aconitate. Citrate <=> cis-Aconitate + H2O (R01325, EC 4.2.1.3). Catalysed by aconitate hydratase A / 2-methylisocitrate dehydratase: acnA (E2K80_04250).
Step 3: cis-Aconitate <=> Isocitrate. Isocitrate <=> cis-Aconitate + H2O (R01900, EC 4.2.1.3). Catalysed by aconitate hydratase A / 2-methylisocitrate dehydratase: acnA.
Step 4: Isocitrate <=> Glyoxylate. Reaction R00479. No gene is listed for this step.
Step 5: Acetyl-CoA + Glyoxylate <=> (S)-Malate. (S)-Malate + CoA <=> Acetyl-CoA + H2O + Glyoxylate (R00472, EC 2.3.3.9). Catalysed by malate synthase: E2K80_02950.
Step 6: (S)-Malate <=> Oxaloacetate. (S)-Malate + NAD+ <=> Oxaloacetate + NADH + H+ (R00342, EC 1.1.1.37). Catalysed by malate dehydrogenase: mdh (E2K80_01995).

Threonine biosynthesis, aspartate => homoserine => threonine (module M00018, partly present):
Step 1: L-Aspartate <=> 4-Phospho-L-aspartate. Reaction R00480 (E2K80_01120), as in step 1 of module M00527.
Step 2: 4-Phospho-L-aspartate <=> L-Aspartate 4-semialdehyde. Reaction R02291 (E2K80_15015), as in step 2 of module M00527.
Step 3: L-Aspartate 4-semialdehyde <=> L-Homoserine. L-Homoserine + NAD+ <=> L-Aspartate 4-semialdehyde + NADH + H+ (R01773, EC 1.1.1.3). Catalysed by homoserine dehydrogenase: E2K80_11170. Alternatively: L-Homoserine + NADP+ <=> L-Aspartate 4-semialdehyde + NADPH + H+ (R01775, EC 1.1.1.3). Catalysed by homoserine dehydrogenase: E2K80_11170.
Step 4: L-Homoserine <=> O-Phospho-L-homoserine. Reaction R01771. No gene is listed for this step.
Step 5: O-Phospho-L-homoserine <=> L-Threonine. O-Phospho-L-homoserine + H2O <=> L-Threonine + Orthophosphate (R01466, EC 4.2.3.1). Catalysed by threonine synthase: E2K80_18675.

Ornithine-ammonia cycle (module M00978, partly present):
Step 1: Ammonia <=> L-Glutamine. ATP + L-Glutamate + Ammonia <=> ADP + Orthophosphate + L-Glutamine (R00253, EC 6.3.1.2). Catalysed by glutamine synthetase: E2K80_01650, E2K80_03465, glnA (E2K80_04375), E2K80_08670, E2K80_11835.
Step 2: L-Glutamine <=> Carbamoyl phosphate. 2 ATP + L-Glutamine + HCO3- + H2O <=> 2 ADP + Orthophosphate + L-Glutamate + Carbamoyl phosphate (R00575, EC 6.3.5.5). Catalysed by carbamoyl-phosphate synthase large subunit: carB (E2K80_01410); carbamoyl-phosphate synthase small subunit: carA (E2K80_13435).
Step 3: Carbamoyl phosphate <=> L-Citrulline. Carbamoyl phosphate + L-Ornithine <=> Orthophosphate + L-Citrulline (R01398, EC 2.1.3.3). Catalysed by ornithine carbamoyltransferase: argF (E2K80_10080).
Step 4: L-Citrulline <=> N-(L-Arginino)succinate. Reaction R01954. No gene is listed for this step.
Step 5: N-(L-Arginino)succinate <=> L-Arginine. N-(L-Arginino)succinate <=> Fumarate + L-Arginine (R01086, EC 4.3.2.1). Catalysed by argininosuccinate lyase: argH (E2K80_03785), argH (E2K80_16710).
Step 6: L-Arginine <=> CO2 + Ammonia. Reaction R13308. No gene is listed for this step.

Phenylalanine biosynthesis, chorismate => phenylpyruvate => phenylalanine (module M00024, partly present):
Step 1: Chorismate <=> Prephenate (R01715, EC 5.4.99.5). Catalysed by chorismate mutase: E2K80_13095.
Step 2: Prephenate <=> Phenylpyruvate. Prephenate <=> Phenylpyruvate + H2O + CO2 (R01373, EC 4.2.1.51). Catalysed by prephenate dehydratase: E2K80_13700.
Step 3: Phenylpyruvate <=> L-Phenylalanine. L-Phenylalanine + 2-Oxoglutarate <=> Phenylpyruvate + L-Glutamate (R00694, EC 2.6.1.1, 2.6.1.9). Catalysed by aspartate aminotransferase: E2K80_04195, E2K80_05310; aspartate aminotransferase: E2K80_15160; histidinol-phosphate aminotransferase: E2K80_05805, E2K80_08980, E2K80_10020, hisC.

Pantothenate biosynthesis, valine/L-aspartate => pantothenate (module M00119, partly present):
Step 1: L-Valine <=> 3-Methyl-2-oxobutanoic acid. Reaction R01214 (E2K80_01820, E2K80_15780, E2K80_16420), as in step 5 of module M00019.
Step 2: 3-Methyl-2-oxobutanoic acid <=> 2-Dehydropantoate. 5,10-Methylenetetrahydrofolate + 3-Methyl-2-oxobutanoic acid + H2O <=> Tetrahydrofolate + 2-Dehydropantoate (R01226, EC 2.1.2.11). Catalysed by 3-methyl-2-oxobutanoate hydroxymethyltransferase: E2K80_10535.
Step 3: 2-Dehydropantoate <=> (R)-Pantoate. (R)-Pantoate + NADP+ <=> 2-Dehydropantoate + NADPH + H+ (R02472, EC 1.1.1.169). Catalysed by 2-dehydropantoate 2-reductase: E2K80_17990.
Step 4: New starting compound: L-Aspartate <=> beta-Alanine. Reaction R00489. No gene is listed for this step.
Step 5: (R)-Pantoate + beta-Alanine <=> Pantothenate. Reaction R02473. No gene is listed for this step.

Further reactions:
Geranylgeranyl diphosphate <=> Prephytoene diphosphate. 2 Geranylgeranyl diphosphate <=> Diphosphate + Prephytoene diphosphate (R02065, EC 2.5.1.32). Catalysed by 15-cis-phytoene synthase: E2K80_07655.
Prephytoene diphosphate <=> 15-cis-Phytoene. Prephytoene diphosphate <=> Diphosphate + 15-cis-Phytoene (R04218, EC 2.5.1.32). Catalysed by 15-cis-phytoene synthase: E2K80_07655.
Acetyl-CoA <=> Acetoacetyl-CoA. 2 Acetyl-CoA <=> CoA + Acetoacetyl-CoA (R00238, EC 2.3.1.9). Catalysed by acetyl-CoA C-acetyltransferase: E2K80_03545, E2K80_12880, E2K80_14910, E2K80_15450, E2K80_16730.
(5S,6S)-6-Amino-5-hydroxycyclohexa-1,3-diene-1-carboxylate <=> (1R,6S)-6-Amino-5-oxocyclohex-2-ene-1-carboxylate (R09707, EC 5.3.3.17). Catalysed by trans-2,3-dihydro-3-hydroxyanthranilate isomerase: E2K80_01700.
5-Methylphenazine-1-carboxylate <=> Pyocyanine. 5-Methylphenazine-1-carboxylate + NADH + Oxygen <=> Pyocyanine + NAD+ + CO2 + H2O (R11346, EC 1.14.13.218). Catalysed by 5-methylphenazine-1-carboxylate 1-monooxygenase: E2K80_06690.
2-Phosphoglycolate <=> Glycolate. 2-Phosphoglycolate + H2O <=> Glycolate + Orthophosphate (R01334, EC 3.1.3.18). Catalysed by phosphoglycolate phosphatase: E2K80_01145, E2K80_12330, E2K80_17865.
Glycolate + Oxygen <=> Glyoxylate + Hydrogen peroxide (R00475, EC 1.1.3.15). Catalysed by glycolate dehydrogenase FAD-linked subunit: E2K80_00870; glycolate dehydrogenase FAD-binding subunit: E2K80_00875; glycolate dehydrogenase iron-sulfur subunit: glcF (E2K80_00880).
Glyoxylate + L-Glutamate <=> 2-Oxoglutarate + Glycine. Glycine + 2-Oxoglutarate <=> Glyoxylate + L-Glutamate (R00372, EC 2.6.1.44). Catalysed by alanine-glyoxylate transaminase / serine-glyoxylate transaminase / serine-pyruvate transaminase: E2K80_08985.
Glycine <=> L-Serine. 5,10-Methylenetetrahydrofolate + Glycine + H2O <=> Tetrahydrofolate + L-Serine (R00945, EC 2.1.2.1). Catalysed by glycine hydroxymethyltransferase: E2K80_11145.
L-Serine + Glyoxylate <=> Hydroxypyruvate + Glycine (R00588, EC 2.6.1.45). Catalysed by alanine-glyoxylate transaminase / serine-glyoxylate transaminase / serine-pyruvate transaminase: E2K80_08985.
Hydroxypyruvate <=> D-Glycerate. D-Glycerate + NAD+ <=> Hydroxypyruvate + NADH + H+ (R01388, EC 1.1.1.26, 1.1.1.81). Catalysed by glyoxylate reductase: E2K80_14205; glyoxylate/hydroxypyruvate reductase: E2K80_18490.
Hydroxypyruvate <=> D-Glycerate. D-Glycerate + NADP+ <=> Hydroxypyruvate + NADPH + H+ (R01392, EC 1.1.1.79, 1.1.1.81). Catalysed by glyoxylate/hydroxypyruvate reductase: E2K80_18490.
Glycine <=> Ammonia. Glycine + Tetrahydrofolate + NAD+ <=> 5,10-Methylenetetrahydrofolate + Ammonia + CO2 + NADH + H+ (R01221, EC 1.4.1.27). Catalysed by glycine cleavage system P protein (glycine dehydrogenase): gcvP (E2K80_18625); dihydrolipoyl dehydrogenase: lpdA (E2K80_02035), lpdA (E2K80_09785); glycine cleavage system T protein (aminomethyltransferase): gcvT (E2K80_18610); glycine cleavage system H protein: gcvH (E2K80_18615).
Demethylmenaquinol <=> Menaquinol. Demethylmenaquinol + S-Adenosyl-L-methionine <=> Menaquinol + S-Adenosyl-L-homocysteine (R09736, EC 2.1.1.163). Catalysed by demethylmenaquinone methyltransferase / 2-methoxy-6-polyprenyl-1,4-benzoquinol methylase: ubiE (E2K80_15250).
4-Hydroxybenzoate + all-trans-Polyprenyl diphosphate <=> 4-Hydroxy-3-polyprenylbenzoate. all-trans-Polyprenyl diphosphate + 4-Hydroxybenzoate <=> 4-Hydroxy-3-polyprenylbenzoate + Diphosphate (R05000, EC 2.5.1.39). Catalysed by 4-hydroxybenzoate polyprenyltransferase: E2K80_14005.
2-Polyprenyl-6-hydroxyphenol <=> 2-Polyprenyl-6-methoxyphenol. 2-Polyprenyl-6-hydroxyphenol + S-Adenosyl-L-methionine <=> 2-Polyprenyl-6-methoxyphenol + S-Adenosyl-L-homocysteine (R08769, EC 2.1.1.222). Catalysed by 2-polyprenyl-6-hydroxyphenyl methylase / 3-demethylubiquinone-9 3-methyltransferase: ubiG (E2K80_15360).
2-Methoxy-6-all-trans-polyprenyl-1,4-benzoquinol <=> 5-Methoxy-2-methyl-3-(all-trans-polyprenyl)benzene-1,4-diol. S-Adenosyl-L-methionine + 2-Methoxy-6-all-trans-polyprenyl-1,4-benzoquinol <=> S-Adenosyl-L-homocysteine + 5-Methoxy-2-methyl-3-(all-trans-polyprenyl)benzene-1,4-diol (R09737, EC 2.1.1.201). Catalysed by demethylmenaquinone methyltransferase / 2-methoxy-6-polyprenyl-1,4-benzoquinol methylase: ubiE.
3-Demethylubiquinol <=> Ubiquinol. S-Adenosyl-L-methionine + 3-Demethylubiquinol <=> S-Adenosyl-L-homocysteine + Ubiquinol (R12657, EC 2.1.1.64). Catalysed by 2-polyprenyl-6-hydroxyphenyl methylase / 3-demethylubiquinone-9 3-methyltransferase: ubiG.
D-Fructose 6-phosphate <=> D-Mannose 6-phosphate. D-Mannose 6-phosphate <=> D-Fructose 6-phosphate (R00772, EC 5.3.1.8). Catalysed by mannose-1-phosphate guanylyltransferase / mannose-6-phosphate isomerase: E2K80_17080.
D-Mannose 6-phosphate <=> D-Mannose 1-phosphate (R01818, EC 5.4.2.8). Catalysed by phosphomannomutase / phosphoglucomutase: E2K80_18445.
D-Mannose 1-phosphate <=> GDP-mannose. GTP + D-Mannose 1-phosphate <=> Diphosphate + GDP-mannose (R00885, EC 2.7.7.13). Catalysed by mannose-1-phosphate guanylyltransferase / mannose-6-phosphate isomerase: E2K80_17080.
Glycine <=> 5-Aminolevulinate. Succinyl-CoA + Glycine <=> 5-Aminolevulinate + CoA + CO2 (R00830, EC 2.3.1.37). Catalysed by 5-aminolevulinate synthase: hemA (E2K80_07375).
Anthranilate <=> Anthraniloyl-CoA. ATP + Anthranilate + CoA <=> AMP + Diphosphate + Anthraniloyl-CoA (R00982, EC 6.2.1.32). Catalysed by 2-aminobenzoate-CoA ligase: E2K80_00540.
Anthraniloyl-CoA <=> 2-Methylquinolin-4-ol. Anthraniloyl-CoA + 2 Malonyl-CoA <=> 2-Methylquinolin-4-ol + 3 CO2 + 3 CoA (R12049, EC 2.3.1.-). Catalysed by acyl carrier protein: E2K80_03040, E2K80_07545.
Indoleglycerol phosphate <=> Indole. Indoleglycerol phosphate <=> Indole + D-Glyceraldehyde 3-phosphate (R02340, EC 4.2.1.20). Catalysed by tryptophan synthase alpha chain: E2K80_09090; tryptophan synthase beta chain: trpB (E2K80_02310).
L-Methionine <=> S-Adenosyl-L-methionine. Orthophosphate + Diphosphate + S-Adenosyl-L-methionine <=> ATP + L-Methionine + H2O (R00177, EC 2.5.1.6). Catalysed by S-adenosylmethionine synthetase: E2K80_13190.
Chorismate <=> Anthranilate. Chorismate + Ammonia <=> Anthranilate + Pyruvate + H2O (R00985, EC 4.1.3.27). Catalysed by anthranilate synthase component I: E2K80_08260; anthranilate synthase component II: E2K80_08275.
Chorismate <=> Anthranilate. Chorismate + L-Glutamine <=> Anthranilate + Pyruvate + L-Glutamate (R00986, EC 4.1.3.27). Catalysed by anthranilate synthase component I: E2K80_08260; anthranilate synthase component II: E2K80_08275.
N-(5-Phospho-D-ribosyl)anthranilate <=> 1-(2-Carboxyphenylamino)-1-deoxy-D-ribulose 5-phosphate (R03509, EC 5.3.1.24). Catalysed by phosphoribosylanthranilate isomerase: E2K80_02305.
Indoleglycerol phosphate <=> L-Tryptophan. L-Serine + Indoleglycerol phosphate <=> L-Tryptophan + D-Glyceraldehyde 3-phosphate + H2O (R02722, EC 4.2.1.20). Catalysed by tryptophan synthase alpha chain: E2K80_09090; tryptophan synthase beta chain: trpB.
L-Arogenate <=> L-Tyrosine. L-Arogenate + NAD+ <=> L-Tyrosine + CO2 + NADH + H+ (R00732, EC 1.3.1.43). Catalysed by cyclohexadieny/prephenate dehydrogenase: E2K80_10015.
L-Arogenate <=> L-Phenylalanine. L-Arogenate <=> L-Phenylalanine + H2O + CO2 (R00691, EC 4.2.1.51). Catalysed by prephenate dehydratase: E2K80_13700.
L-Glutamate + L-Cysteine => gamma-L-Glutamyl-L-cysteine. ATP + L-Glutamate + L-Cysteine <=> ADP + Orthophosphate + gamma-L-Glutamyl-L-cysteine (R00894, EC 6.3.2.2). Catalysed by glutamate---cysteine ligase: E2K80_14020.
trans,trans-Farnesyl diphosphate <=> di-trans,poly-cis-Undecaprenyl diphosphate. trans,trans-Farnesyl diphosphate + 8 Isopentenyl diphosphate <=> di-trans,poly-cis-Undecaprenyl diphosphate + 8 Diphosphate (R06447, EC 2.5.1.31). Catalysed by undecaprenyl diphosphate synthase: E2K80_07150.
trans,trans-Farnesyl diphosphate <=> all-trans-Octaprenyl diphosphate. trans,trans-Farnesyl diphosphate + 5 Isopentenyl diphosphate <=> all-trans-Octaprenyl diphosphate + 5 Diphosphate (R09248, EC 2.5.1.90). Catalysed by octaprenyl-diphosphate synthase: E2K80_16740.
Acyl-carrier protein + Malonyl-CoA <=> Malonyl-[acyl-carrier protein]. Malonyl-CoA + Acyl-carrier protein <=> CoA + Malonyl-[acyl-carrier protein] (R01626, EC 2.3.1.39). Catalysed by [acyl-carrier-protein] S-malonyltransferase: fabD (E2K80_03030).
Acetyl-CoA <=> Malonyl-CoA. ATP + Acetyl-CoA + HCO3- <=> ADP + Orthophosphate + Malonyl-CoA (R00742, EC 6.4.1.2). Catalysed by acetyl-CoA carboxylase, biotin carboxylase subunit: accC (E2K80_09395); acetyl-CoA carboxylase carboxyl transferase subunit alpha: E2K80_13765; acetyl-CoA carboxylase carboxyl transferase subunit beta: E2K80_16245; acetyl-CoA carboxylase biotin carboxyl carrier protein: accB (E2K80_09390).
